One subsystem of 1263051.0 (lanl/friendlyNets), a genome-scale metabolic model of Bacteroides pectinophilus CAG:437: 7 reactions and 6 genes.
The model file names no subsystems; reactions are grouped by the subsystem or pathway that their identifiers have in BiGG, VMH, KEGG or MetaCyc, so a group may be only a fragment of its pathway.

1. (S)-malate hydro-lyase (fumarate-forming), EC 4.2.1.2
   L-Malate <=> H2O + Fumarate  (cytosol)
   Genes: CDD59083.1 or CDD59086.1

2. Isocitrate:NADP+ oxidoreductase (decarboxylating), EC 1.1.1.42
   Isocitrate + NADP <=> NADPH + H+ + Oxalosuccinate  (cytosol)
   Genes: CDD55322.1

3. oxalosuccinate carboxy-lyase (2-oxoglutarate-forming), EC 1.1.1.42, 4.1.1.-
   Oxalosuccinate + H+ => 2-Oxoglutarate + CO2  (cytosol)
   Genes: CDD55322.1

4. isocitrate hydro-lyase (cis-aconitate-forming), EC 4.2.1.3
   Isocitrate <=> cis-Aconitate + H2O  (cytosol)
   Genes: CDD58872.1

5. citrate hydro-lyase (cis-aconitate-forming), EC 4.2.1.3, 4.2.1.4
   Citrate <=> H2O + cis-Aconitate  (cytosol)
   Genes: CDD58872.1

6. acetyl-CoA:oxaloacetate C-acetyltransferase (thioester-hydrolysing), EC 2.3.3.1, 2.3.3.16, 2.3.3.3
   H2O + Acetyl-CoA + Oxaloacetate => CoA + H+ + Citrate  (cytosol)
   Genes: CDD58746.1 or CDD55367.1

7. Succinate:CoA ligase (ADP-forming), EC 6.2.1.5
   ATP + CoA + Succinate => ADP + Phosphate + Succinyl-CoA  (cytosol)

Subsystem: Citrate cycle (TCA cycle)